1812935.7 (emmamglass/ProbioticsAndWomensHealth): Riboflavin metabolism
Organism: Enterobacter roggenkampii
10 reactions and 17 genes.
The model file names no subsystems; reactions are grouped by the subsystem or pathway that their identifiers have in BiGG, VMH, KEGG or MetaCyc, so a group may be only a fragment of its pathway.
Gene identifiers with a prefix, such as arq:BWQ92_01555, appear to be sequence matches in KEGG and can belong to other species.

1. 5-Amino-6-(5-Phosphoribitylamino)Uracil:Nadp+ 1'-Oxidoreductase, EC 1.1.1.193
   5-Amino-6--5-phosphoribitylaminouracil + NADP ⇌ NADPH + H+ + 5-Amino-6--5-phosphoribosylaminouracil  (cytosol)
   Genes: arq:BWQ92_01555 or ern:BFV67_04585

2. GTP 7,8-8,9-dihydrolase (diphosphate-forming), EC 3.5.4.25
   3 H2O + GTP → PPi + Formate + 3 H+ + 2,5-Diamino-6-(5'-phosphoribosylamino)-4-pyrimidineone  (cytosol)
   Genes: ecln:ECNIH4_10600 or arn:CGK93_10245

3. 2,5-Diamino-6-hydroxy-4-(5-phosphoribosylamino)-pyrimidine 2-aminohydrolase, EC 3.5.4.26
   2,5-Diamino-6-(5'-phosphoribosylamino)-4-pyrimidineone + H2O + H+ → 5-Amino-6--5-phosphoribosylaminouracil + NH3  (cytosol)
   Genes: arq:BWQ92_01555 or ern:BFV67_04585

4. 5-amino-6-(5-phosphoribitylamino)uracil phosphatase, EC 3.1.3.-, 3.1.3.104
   H2O + 5-Amino-6--5-phosphoribitylaminouracil → 4--1-D-Ribitylamino-5-aminouracil + Phosphate  (cytosol)
   Genes: ern:BFV67_21230 or balt:CFN77_02320 or ern:BFV67_06690 or bco:Bcell_4192 or erm:EYR00_04730 or cohn:KCTCHS21_45190 or aqt:FN924_03420

5. 5-amino-6-(D-ribitylamino)uracil butanedionetransferase, EC 2.5.1.78
   3-4-dihydroxy-2-butanone4-phosphate + 4--1-D-Ribitylamino-5-aminouracil → 6-7-Dimethyl-8--1-D-ribityllumazine + 2 H2O + Phosphate + H+  (cytosol)
   Genes: enc:ECL_01173

6. 6,7-Dimethyl-8-(1-D-ribityl)lumazine:6,7-dimethyl-8-(1-D-ribityl), EC 2.5.1.9
   H+ + 2 6-7-Dimethyl-8--1-D-ribityllumazine → Riboflavin + 4--1-D-Ribitylamino-5-aminouracil  (cytosol)
   Genes: ern:BFV67_09010

7. ATP:riboflavin 5'-phosphotransferase, EC 2.7.1.26
   ATP + Riboflavin ⇌ ADP + FMN  (cytosol)
   Genes: sbr:SY1_23010 or ern:BFV67_03235

8. Fmn Hydrolase, EC 3.1.3.-, 3.1.3.102, 3.1.3.2
   H2O + FMN → Phosphate + H+ + Riboflavin  (cytosol)
   Genes: ern:BFV67_21230 or ern:BFV67_01525 or ern:BFV67_06690 or erm:EYR00_04730

9. ATP:FMN adenylyltransferase, EC 2.7.7.2
   ATP + FMN → PPi + FAD  (cytosol)
   Genes: sbr:SY1_23010 or ern:BFV67_03235

10. 3,4-Dihydroxy-2-butanone 4-phosphate synthase, EC 4.1.99.12
   D-Ribulose5-phosphate → Formate + H+ + 3-4-dihydroxy-2-butanone4-phosphate  (cytosol)
   Genes: enc:ECL_04376

Genes: arq:BWQ92_01555, ern:BFV67_04585, ecln:ECNIH4_10600, arn:CGK93_10245, ern:BFV67_21230, balt:CFN77_02320, ern:BFV67_06690, bco:Bcell_4192, erm:EYR00_04730, cohn:KCTCHS21_45190, aqt:FN924_03420, ern:BFV67_01525, sbr:SY1_23010, ern:BFV67_03235, enc:ECL_01173, ern:BFV67_09010, enc:ECL_04376